Glycine, serine and threonine metabolism in Chlamydomonas reinhardtii
Subsystem of creinhardtii_no_underscores (svooss/iSO1949_N_oceanica-GEM), a genome-scale metabolic model of Chlamydomonas reinhardtii. It holds 39 reactions and 51 genes.

1. alanine---glyoxylate aminotransferase, glyoxysome
   L-Alanine + Glyoxylate -> Pyruvate + Glycine  (glyoxysome)
   Genes: Cre03.g182800.t1.1 or Cre16.g650650.t1.1 or Cre06.g294650.t1.2

2. Acetyl-CoA:glycine C-acetyltransferase, EC 2.3.1.29, 2.3.1.37
   Acetyl-CoA + Glycine <-> Coenzyme A + L-2-Amino-3-oxobutanoic acid + H+  (glyoxysome)
   Genes: Cre03.g146507.t1.1

3. L-2-amino-3-oxobutanoate decarboxylation (spontaneous), EC 1.1.1.381
   L-2-Amino-3-oxobutanoic acid + H+ -> Aminoacetone + CO2  (glyoxysome)

4. amine oxidase, glyoxysomal, EC 1.4.3.21, 1.4.3.4, 1.4.3.6
   Aminoacetone + H2O + O2 + H+ -> Methylglyoxal + Ammonium + Hydrogen peroxide  (glyoxysome)
   Genes: Cre09.g389250.t1.2

5. D-Glycerate:NADP+ 2-oxidoreductase
   (R)-Glycerate + Nicotinamide adenine dinucleotide phosphate <-> Hydroxypyruvate + Nicotinamide adenine dinucleotide phosphate - reduced + H+  (cytosol)
   Genes: Cre16.g689700.t1.1 or Cre02.g087300.t1.1

6. serine---pyruvate transaminase
   L-Serine + Pyruvate <-> Hydroxypyruvate + L-Alanine  (cytosol)
   Genes: Cre01.g005150.t1.1

7. (S)-2-hydroxyglutarate:NAD+ 2-oxidoreductase
   (S)-2-Hydroxyglutarate + Nicotinamide adenine dinucleotide <-> 2-Oxoglutarate + Nicotinamide adenine dinucleotide - reduced + H+  (chloroplast)
   Genes: Cre07.g344600.t1.2 or Cre07.g344550.t1.2 or Cre07.g344400.t1.2

8. aspartate aminotransferase, chloroplast, EC 2.6.1.1
   2-Oxoglutarate + L-Aspartate <-> L-Glutamate + Oxaloacetate  (chloroplast)
   Genes: Cre02.g097900.t1.2 or Cre09.g387726.t1.1 or Cre02.g147302.t1.1

9. phosphoserine aminotransferase, EC 2.6.1.52
   3-Phosphohydroxypyruvate + L-Glutamate -> O-Phospho-L-serine + 2-Oxoglutarate  (chloroplast)
   Genes: Cre07.g331550.t1.2

10. phosphoserine phosphatase, EC 3.1.3.3
   O-Phospho-L-serine + H2O -> L-Serine + Phosphate  (chloroplast)
   Genes: Cre04.g217959.t1.1 or Cre04.g217959.t2.1

11. threonine ammonia-lyase (serine), EC 4.3.1.15, 4.3.1.17, 4.3.1.19
   L-Serine <-> Pyruvate + Ammonium  (chloroplast)
   Genes: Cre02.g073200.t1.2

12. dihydrolipoyl dehydrogenase
   Dihydrolipolprotein + Nicotinamide adenine dinucleotide -> Lipoylprotein + Nicotinamide adenine dinucleotide - reduced + H+  (mitochondria)
   Genes: Cre18.g749847.t1.1 or Cre18.g749847.t2.1

13. glycine dehydrogenase (decarboxylating), EC 1.4.4.2
   Glycine + Lipoylprotein -> S-Aminomethyldihydrolipoylprotein + CO2  (mitochondria)
   Genes: Cre12.g534800.t1.1 and Cre06.g253350.t1.2

14. Glycolate dehydrogenase
   Glycolate + Oxidized ferredoxin -> Glyoxylate + Reduced ferredoxin  (mitochondria)
   Genes: Cre12.g559950.t1.2 and Cre06.g288700.t1.2

15. alanine---glyoxylate aminotransferase
   L-Alanine + Glyoxylate -> Pyruvate + Glycine  (mitochondria)
   Genes: Cre03.g182800.t1.1 or Cre16.g650650.t1.1 or Cre06.g294650.t1.2

16. glycine hydroxymethyltransferase
   5,10-Methylenetetrahydrofolate + Glycine + H2O <-> 5,6,7,8-Tetrahydrofolate + L-Serine  (mitochondria)
   Genes: Cre09.g411900.t1.1 or Cre06.g293950.t1.2 or Cre16.g664550.t1.2

17. serine--glyoxylate aminotransferase, EC 2.6.1.45
   L-Serine + Glyoxylate <-> Hydroxypyruvate + Glycine  (mitochondria)
   Genes: Cre01.g005150.t1.1

18. glycine---tRNA ligase, mitochondria, EC 6.1.1.14
   ATP + Glycine + tRNA(Gly) -> AMP + Diphosphate + Glycyl-tRNA(Gly) + H+  (mitochondria)
   Genes: Cre05.g233800.t1.2

19. glycerate dehydrogenase, mitochondrial, EC 4.2.1.30
   Hydroxypyruvate + Nicotinamide adenine dinucleotide - reduced + H+ -> (R)-Glycerate + Nicotinamide adenine dinucleotide  (mitochondria)
   Genes: Cre06.g295450.t1.2

20. glycine transaminase, EC 2.6.1.4, 2.6.1.44
   Glyoxylate + L-Glutamate -> Glycine + 2-Oxoglutarate  (mitochondria)
   Genes: Cre01.g005150.t1.1 or Cre10.g451950.t1.2 or Cre06.g284700.t1.2

21. ATP:(R)-glycerate 3-phosphotransferase, EC 2.7.1.31
   ATP + (R)-Glycerate -> ADP + 3-Phospho-D-glycerate + H+  (chloroplast)
   Genes: Cre12.g542300.t1.2

22. phosphoglycerate dehydrogenase, EC 1.1.1.95
   3-Phospho-D-glycerate + Nicotinamide adenine dinucleotide -> 3-Phosphohydroxypyruvate + Nicotinamide adenine dinucleotide - reduced + H+  (chloroplast)
   Genes: Cre07.g344600.t1.2 or Cre07.g344550.t1.2 or Cre07.g344400.t1.2

23. Phosphoglycolate phosphatase, chloroplast, EC 3.1.3.18
   2-Phosphoglycolate + H2O -> Glycolate + Phosphate  (chloroplast)
   Genes: Cre03.g168700.t1.2

24. threonine---tRNA ligase, mitochondria
   ATP + L-Threonine + tRNA(Thr) -> AMP + Diphosphate + L-Threonyl-tRNA(Thr) + H+  (mitochondria)
   Genes: Cre06.g273300.t1.2

25. aspartate kinase, EC 2.7.2.4
   ATP + L-Aspartate -> ADP + 4-Phospho-L-aspartate  (chloroplast)
   Genes: Cre10.g458500.t1.2 or Cre18.g749447.t1.1 or Cre18.g749447.t2.1

26. aspartate-semialdehyde dehydrogenase, EC 1.2.1.11
   4-Phospho-L-aspartate + Nicotinamide adenine dinucleotide phosphate - reduced + H+ -> L-Aspartate 4-semialdehyde + Phosphate + Nicotinamide adenine dinucleotide phosphate  (chloroplast)
   Genes: Cre09.g389689.t1.1

27. homoserine dehydrogenase, EC 1.1.1.3
   L-Aspartate 4-semialdehyde + Nicotinamide adenine dinucleotide phosphate - reduced + H+ -> L-Homoserine + Nicotinamide adenine dinucleotide phosphate  (chloroplast)
   Genes: Cre02.g109550.t1.2 or Cre18.g749447.t1.1 or Cre18.g749447.t2.1

28. homoserine kinase, EC 2.7.1.39
   ATP + L-Homoserine -> ADP + O-Phospho-L-homoserine + H+  (chloroplast)
   Genes: Cre02.g082200.t1.1

29. threonine synthase, EC 4.2.3.1
   O-Phospho-L-homoserine + H2O -> L-Threonine + Phosphate  (chloroplast)
   Genes: Cre10.g451900.t1.1

30. threonine aldolase, EC 4.1.2.48, 4.1.2.5
   L-Threonine <-> Glycine + Acetaldehyde  (chloroplast)
   Genes: Cre10.g423550.t1.1

31. dihydrolipoamide dehydrogenase (E3), chloroplast, EC 1.8.1, 1.8.1.4
   Dihydrolipoamide + Nicotinamide adenine dinucleotide <-> H+ + Lipoamide + Nicotinamide adenine dinucleotide - reduced  (chloroplast)
   Genes: Cre01.g016500.t1.1

32. Serine racemase, EC 5.1.1.10, 5.1.1.18
   L-Serine <-> D-Serine  (cytosol)
   Genes: Cre06.g278101.t1.1

33. threonine ammonia-lyase (D-serine)
   D-Serine <-> Pyruvate + Ammonium  (cytosol)
   Genes: Cre06.g278101.t1.1

34. glycine---tRNA ligase
   ATP + Glycine + tRNA(Gly) -> AMP + Diphosphate + Glycyl-tRNA(Gly) + H+  (cytosol)
   Genes: Cre10.g433000.t1.1 or Cre05.g233800.t1.2

35. glycine-tRNA aminoacylhydrolase
   Glycyl-tRNA(Gly) + H2O -> Glycine + tRNA(Gly)  (cytosol)
   Genes: Cre17.g747297.t1.1 or Cre02.g076600.t1.2

36. serine---tRNA ligase
   ATP + L-Serine + tRNA(Ser) -> AMP + Diphosphate + L-Seryl-tRNA(Ser) + H+  (cytosol)
   Genes: Cre02.g082877.t1.1 or Cre03.g189400.t1.2 or Cre02.g082825.t1.1

37. serine-tRNA aminoacylhydrolase
   L-Seryl-tRNA(Ser) + H2O -> L-Serine + tRNA(Ser)  (cytosol)
   Genes: Cre17.g747297.t1.1 or Cre02.g076600.t1.2

38. threonine---tRNA ligase
   ATP + L-Threonine + tRNA(Thr) -> AMP + Diphosphate + L-Threonyl-tRNA(Thr) + H+  (cytosol)
   Genes: Cre10.g421600.t1.2 or Cre06.g273300.t1.2

39. threonine-tRNA aminoacylhydrolase
   L-Threonyl-tRNA(Thr) + H2O -> L-Threonine + tRNA(Thr)  (cytosol)
   Genes: Cre17.g747297.t1.1 or Cre02.g076600.t1.2